One subsystem of Path2Models BMID000000140505, a genome-scale metabolic model of Escherichia coli (strain B / REL606): 35 reactions and 65 genes.
The model assigns no subsystems; reactions are grouped by the KEGG pathway of their KEGG reaction, so a group may be only a fragment of its pathway. Arrows are two-way because the pipeline did not curate directions.

reaction | equation | compartment | EC | gene rule | PMID
D-fructose-1,6-bisphosphate D-glyceraldehyde-3-phosphate-lyase (glycerone-phosphate-forming) | D-fructofuranose 1,6-bisphosphate(4-) ⇌ D-glyceraldehyde 3-phosphate + glycerone phosphate | intracellular | 4.1.2.13 | ECB_02025 or ECB_02756 or MetaCyc_GCQD_1672_MONOMER or MetaCyc_GCQD_1942_MONOMER or MetaCyc_GCQD_2232_MONOMER or MetaCyc_GCQD_2980_MONOMER | -
D-glyceraldehyde-3-phosphate aldose-ketose-isomerase | glycerone phosphate ⇌ D-glyceraldehyde 3-phosphate | intracellular | 5.3.1.1 | ECB_03804 or MetaCyc_GCQD_4053_MONOMER | -
D-Fructose 1-phosphate D-glyceraldehyde-3-phosphate-lyase | D-glyceraldehyde + glycerone phosphate ⇌ D-fructofuranose 1-phosphate(2-) | intracellular | 4.1.2.13 | ECB_02025 or ECB_02756 | -
Protein-N(pai)-phosphohistidine:sugar N(pai)-phosphotransferase | 2 H(+) + Protein histidine + D-fructofuranose 1-phosphate(2-) ⇌ beta-D-fructofuranose + Protein N(pi)-phospho-L-histidine | intracellular | 2.7.1.69 | ECB_02096 or ECB_02098 | -
Protein-N(pai)-phosphohistidine:sugar N(pai)-phosphotransferase | 2 H(+) + Protein histidine + D-sorbitol-6-phosphate ⇌ D-mannitol + Protein N(pi)-phospho-L-histidine | intracellular | 2.7.1.69 | ECB_02763 or ECB_02764 or ECB_03454 | -
Protein-N(pai)-phosphohistidine:sugar N(pai)-phosphotransferase | 2 H(+) + D-mannopyranose 6-phosphate(2-) + Protein histidine ⇌ D-mannopyranose + Protein N(pi)-phospho-L-histidine | intracellular | 2.7.1.69 | ECB_01787 or ECB_01788 or ECB_01789 | -
Protein-N(pai)-phosphohistidine:sugar N(pai)-phosphotransferase | 2 H(+) + D-glucitol 6-phosphate + Protein histidine ⇌ D-glucitol + Protein N(pi)-phospho-L-histidine | intracellular | 2.7.1.69 | ECB_02552 or ECB_02553 or ECB_02554 | -
ATP:D-mannose 6-phosphotransferase | H(+) + D-mannopyranose 6-phosphate(2-) + ADP ⇌ D-mannopyranose + ATP | intracellular | 2.7.1.1, 2.7.1.7 | ECB_01787 or ECB_01788 or ECB_01789 | -
alpha-D-Glucose aldose-ketose-isomerase | alpha-D-glucose ⇌ beta-D-fructofuranose | intracellular | 5.3.1.5 | ECB_03417 | -
ATP:D-fructose 6-phosphotransferase | H(+) + ADP + beta-D-fructofuranose 6-phosphate(2-) ⇌ beta-D-fructofuranose + ATP | intracellular | 2.7.1.1, 2.7.1.4 | ECB_00343 or MetaCyc_GCQD_529_MONOMER | -
ATP:D-fructose 1-phosphotransferase | H(+) + ADP + D-fructofuranose 1-phosphate(2-) ⇌ beta-D-fructofuranose + ATP | intracellular | 2.7.1.3 | ECB_02096 or ECB_02098 | -
ATP:D-fructose-1-phosphate 6-phosphotransferase | H(+) + D-fructofuranose 1,6-bisphosphate(4-) + ADP ⇌ ATP + D-fructofuranose 1-phosphate(2-) | intracellular | 2.7.1.56 | ECB_02097 or MetaCyc_GCQD_2304_MONOMER | -
L-Rhamnulose-1-phosphate lactaldehyde-lyase | (S)-lactaldehyde + glycerone phosphate ⇌ L-rhamnulose 1-phosphate(2-) | intracellular | 4.1.2.19 | ECB_03788 or MetaCyc_GCQD_4037_MONOMER | -
ATP:L-rhamnulose 1-phosphotransferase | H(+) + L-rhamnulose 1-phosphate(2-) + ADP ⇌ L-rhamnulose + ATP | intracellular | 2.7.1.5 | ECB_03790 or MetaCyc_GCQD_4039_MONOMER | -
L-Rhamnose ketol-isomerase | L-rhamnulose ⇌ L-rhamnopyranose | intracellular | 5.3.1.14 | ECB_03789 or MetaCyc_GCQD_4038_MONOMER | -
R02438 | L-rhamnofuranose ⇌ L-rhamnopyranose | intracellular | - | - | -
L-Fuculose-1-phosphate lactaldehyde-lyase | (S)-lactaldehyde + glycerone phosphate ⇌ L-fuculose 1-phosphate(2-) | intracellular | 4.1.2.17 | MetaCyc_GCQD_2868_MONOMER | -
ATP:L-fuculose 1-phosphotransferase | H(+) + L-fuculose 1-phosphate(2-) + ADP ⇌ L-fuculose + ATP | intracellular | 2.7.1.51 | ECB_02654 or MetaCyc_GCQD_2874_MONOMER | -
L-fucose aldose-ketose-isomerase | L-fuculose ⇌ L-fucose | intracellular | 5.3.1.25, 5.3.1.3 | ECB_02653 or MetaCyc_GCQD_2873_MONOMER | -
ATP:D-fructose-6-phosphate 1-phosphotransferase | H(+) + D-fructofuranose 1,6-bisphosphate(4-) + ADP ⇌ ATP + beta-D-fructofuranose 6-phosphate(2-) | intracellular | 2.7.1.11 | ECB_01692 or ECB_03801 or ECB_03810 or ECB_04100 or MetaCyc_GCQD_1892_MONOMER or MetaCyc_GCQD_4050_MONOMER | -
D-Fructose-1,6-bisphosphate 1-phosphohydrolase | H2O + D-fructofuranose 1,6-bisphosphate(4-) ⇌ beta-D-fructofuranose 6-phosphate(2-) + phosphate | intracellular | 3.1.3.11 | ECB_03810 or ECB_04100 or ECB_01692 or ECB_03801 or MetaCyc_GCQD_917_MONOMER or MetaCyc_GCQD_2985_MONOMER or MetaCyc_GCQD_4059_MONOMER or MetaCyc_GCQD_4363_MONOMER | -
D-Mannitol-1-phosphate:NAD+ 5-oxidoreductase | H(+) + NADH(2-) + beta-D-fructofuranose 6-phosphate(2-) ⇌ NAD(+) + D-sorbitol-6-phosphate | intracellular | 1.1.1.140, 1.1.1.17 | ECB_03455 or MetaCyc_GCQD_2777_MONOMER | -
D-sorbitol-6-phosphate:NAD 2-oxidoreductase | H(+) + NADH(2-) + beta-D-fructofuranose 6-phosphate(2-) ⇌ D-glucitol 6-phosphate + NAD(+) | intracellular | 1.1.1.140 | ECB_02555 | -
L-Rhamnofuranose:NAD+ 1-oxidoreductase | H(+) + NADH(2-) + L-rhamnono-1,4-lactone ⇌ L-rhamnofuranose + NAD(+) | intracellular | 1.1.1.173 | - | -
D-mannose-6-phosphate aldose-ketose-isomerase | beta-D-fructofuranose 6-phosphate(2-) ⇌ D-mannopyranose 6-phosphate(2-) | intracellular | 5.3.1.8 | ECB_01582 or MetaCyc_GCQD_1780_MONOMER | -
D-mannose 6-phosphate 1,6-phosphomutase | alpha-D-mannose 1-phosphate(2-) ⇌ D-mannopyranose 6-phosphate(2-) | intracellular | 5.4.2.8 | ECB_01932 or ECB_01954 or MetaCyc_GCQD_2140_MONOMER or MetaCyc_GCQD_2162_MONOMER | -
diphosphate:D-fructose-6-phosphate 1-phosphotransferase | H(+) + D-fructofuranose 1,6-bisphosphate(4-) + phosphate ⇌ diphosphate(3-) + beta-D-fructofuranose 6-phosphate(2-) | intracellular | 2.7.1.90 | ECB_01692 or ECB_03801 or ECB_03810 or ECB_04100 | -
GTP:alpha-D-mannose-1-phosphate guanylyltransferase | H(+) + GTP + alpha-D-mannose 1-phosphate(2-) ⇌ diphosphate(3-) + GDP-alpha-D-mannose | intracellular | 2.7.7.13 | ECB_01955 | -
GDP-mannose 4,6-hydro-lyase (GDP-4-dehydro-6-deoxy-D-mannose-forming) | H2O + GDP-4-dehydro-6-deoxy-alpha-D-mannose(2-) ⇌ GDP-alpha-D-mannose | intracellular | 4.2.1.47 | ECB_01959 or MetaCyc_GCQD_2167_MONOMER | -
GDP:D-mannose-1-phosphate guanylyltransferase | H(+) + GDP-alpha-D-mannose + phosphate ⇌ H(+) + GDP(2-) + alpha-D-mannose 1-phosphate(2-) | intracellular | 2.7.7.22 | ECB_01955 or MetaCyc_GCQD_2163_MONOMER | -
GDP-mannose mannophosphohydrolase | H2O + GDP-alpha-D-mannose ⇌ 2 H(+) + GMP(3-) + alpha-D-mannose 1-phosphate(2-) | intracellular | 3.6.1.-, 3.6.1.21 | MetaCyc_GCQD_2572_MONOMER | -
GDP-L-fucose:NADP+ 4-oxidoreductase (3,5-epimerizing) | H(+) + GDP-4-dehydro-6-deoxy-alpha-D-mannose(2-) + NADPH ⇌ GDP-beta-L-fucose(2-) + NADP(+) | intracellular | 1.1.1.271 | ECB_01958 or MetaCyc_GCQD_2166_MONOMER | -
R02261 | pyruvate + (S)-lactaldehyde ⇌ 2-dehydro-3-deoxy-L-rhamnonate | intracellular | 4.1.2.- | ECB_02171 or MetaCyc_GCQD_2379_MONOMER | -
L-Rhamnonate hydro-lyase | H2O + 2-dehydro-3-deoxy-L-rhamnonate ⇌ L-rhamnonate | intracellular | 4.2.1.90 | ECB_02173 or MetaCyc_GCQD_2381_MONOMER | -
L-rhamno-1,4-lactone lactonohydrolase | H(+) + L-rhamnonate ⇌ L-rhamnono-1,4-lactone + H2O | intracellular | 3.1.1.65 | - | -

Subsystem: Fructose and mannose metabolism